Two-component system - Dehalococcoides mccartyi VS
KEGG pathway dev02020
Organism: Dehalococcoides mccartyi VS (Prokaryotes > Bacteria > Chloroflexota > Dehalococcoides)
Projected from a reference pathway through KEGG orthologs, so not all of it need apply to this organism.
Class: Environmental Information Processing > Signal transduction

Two-component signal transduction systems enable bacteria to sense, respond, and adapt to changes in their environment or in their intracellular state. Each two-component system consists of a sensor protein-histidine kinase (HK) and a response regulator (RR). In the prototypical two-component pathway, the sensor HK phosphorylates its own conserved His residue in response to a signal(s) in the environment. Subsequently, the phosphoryl group of HK is transferred onto a specific Asp residue on the RR. The activated RR can then effect changes in cellular physiology, often by regulating gene expression. Two-component pathways thus often enable cells to sense and respond to stimuli by inducing changes in transcription.

[Interactions and regulation (reference wiring, genes placed by orthology)]
Orthophosphate is linked to DhcVS_144 [phoR] (relation type not given).
DhcVS_144 [phoR] activates rdhD/DhcVS_944 [phoB1] by phosphorylation.
rdhD induces expression of pstS.
DhcVS_373 [degS] activates DhcVS_1132 [degU] by phosphorylation.
Ubiquinone/Menaquinone/2-Demethylmenaquinone inhibits rdhC.
rdhC activates rdhD by phosphorylation.

[Genes]
DhcVS_144: sensor kinase, two-component system, OmpR family [K07636; EC 2.7.13.3]
rdhD (DhcVS_1432): DNA-binding response regulator [K07658]
DhcVS_944: transcriptional regulator [K07658]
rdhD (DhcVS_1311): DNA-binding response regulator [K07776]
pstS (DhcVS_146): phosphate ABC transporter, phosphate-binding protein [K02040]
DhcVS_1068: serine protease, DegP/HtrA family [K04771; EC 3.4.21.107]
degP1 (DhcVS_906): serine protease, DegP/HtrA family [K04771; EC 3.4.21.107]
degP2 (DhcVS_907): serine protease, DegP/HtrA family [K04771; EC 3.4.21.107]
rdhD (DhcVS_106): DNA-binding response regulator [K07667]
rdhD (DhcVS_1330): DNA-binding response regulator [K07667]
rdhD (DhcVS_1380): DNA binding response regulator [K07667]
rdhD (DhcVS_166): DNA-binding response regulator [K07667]
rdhC (DhcVS_167): sensor histidine kinase [K07648; EC 2.7.13.3]
rdhC (DhcVS_1354): sensor histidine kinase [K07652; EC 2.7.13.3]
rdhD (DhcVS_1322): DNA-binding response regulator [K07668]
rdhD (DhcVS_1394): DNA-binding response regulator [K07668]
rdhD (DhcVS_86): DNA-binding response regulator [K07668]
rdhD (DhcVS_94): DNA-binding response regulator [K07668]
dnaA (DhcVS_1): chromosomal replication initiator protein DnaA [K02313]
DhcVS_373: sensor histidine kinase [K07777; EC 2.7.13.3]
DhcVS_1132: DNA-binding response regulator, LuxR family [K07692]
glnK (DhcVS_942): nitrogen regulatory protein P-II [K04751]
DhcVS_1369: glutamate synthetase-like protein [K01915; EC 6.3.1.2]
glnA (DhcVS_941): glutamine synthetase, type I [K01915; EC 6.3.1.2]
DhcVS_1142: general secretion [K02650]
DhcVS_142: general secretion pathway protein H [K02650]
hupS (DhcVS_121): Ni/Fe hydrogenase, small subunit [K06282; EC 1.12.99.6]
